Inorganic Ion Transport and Metabolism in Escherichia coli
Subsystem of Escherichia_coli_MODEL (pavan-kumar-s/community_modelling), a genome-scale metabolic model of Escherichia coli. It holds 18 reactions and 25 genes.
The model file names no subsystems; reactions are grouped by the subsystem or pathway that their identifiers have in BiGG, VMH, KEGG or MetaCyc, so a group may be only a fragment of its pathway.

1. nitrite transport in via proton symport, reversible
   H+ [extracellular space] + Nitrite [extracellular space] <=> H+ [cytosol] + Nitrite [cytosol]
   Genes: Escherichia_coli.CDS.4278 or Escherichia_coli.CDS.68

2. phosphate-transporting ATPase, EC 3.6.3.27, 7.3.2.1
   H2O [cytosol] + ATP [cytosol] + Phosphate [extracellular space] => ADP [cytosol] + 2 Phosphate [cytosol] + H+ [cytosol]
   Genes: Escherichia_coli.CDS.2379 or Escherichia_coli.CDS.2378 or Escherichia_coli.CDS.2376 or Escherichia_coli.CDS.2377

3. Copper-transporting ATPase, EC 3.6.3.4, 3.6.3.-
   H2O [cytosol] + ATP [cytosol] + Cu2+ [cytosol] => ADP [cytosol] + Phosphate [cytosol] + Cu2+ [extracellular space] + H+ [cytosol]
   Genes: Escherichia_coli.CDS.3611 and Escherichia_coli.CDS.2085

4. FMNH2-dependent monooxygenase (sulfoacetate)
   O2 + FMNH2 + Sulfoacetate => H2O + Glyoxalate + FMN + H+ + Sulfite  (cytosol)
   Genes: Escherichia_coli.CDS.3890

5. arsenate reductase
   2 GSH + H+ + Arsenate <=> H2O + Oxidized glutathione + Arsenite  (cytosol)
   Genes: Escherichia_coli.CDS.4046

6. potassium irreversible transport via proton symporter, EC 2.A.37.-.-
   H+ [extracellular space] + K+ [extracellular space] <=> H+ [cytosol] + K+ [cytosol]
   Genes: Escherichia_coli.CDS.1898 or Escherichia_coli.CDS.2398 or Escherichia_coli.CDS.2510

7. zinc transport via ABC system, EC 3.A.1.15.-, 7.2.2.s
   H2O [cytosol] + ATP [cytosol] + Zn2+ [extracellular space] => ADP [cytosol] + Phosphate [cytosol] + Zn2+ [cytosol] + H+ [cytosol]
   Genes: Escherichia_coli.CDS.422 or Escherichia_coli.CDS.424 or Escherichia_coli.CDS.423

8. Mg2+-importing ATPase, EC 3.6.3.2
   H2O [cytosol] + ATP [cytosol] + Mg [extracellular space] => ADP [cytosol] + Phosphate [cytosol] + H+ [cytosol] + Mg [cytosol]

9. FMN-dependent monooxygenase (taurine), EC 1.14.14.5
   O2 + Taurine + FMNH2 => H2O + FMN + H+ + Sulfite + Aminoacetaldehyde  (cytosol)
   Genes: Escherichia_coli.CDS.3890

10. sulfate-transporting ATPase, EC 3.6.3.25
   H2O [cytosol] + ATP [cytosol] + Sulfate [extracellular space] => ADP [cytosol] + Phosphate [cytosol] + Sulfate [cytosol] + H+ [cytosol]
   Genes: (Escherichia_coli.CDS.1031 and Escherichia_coli.CDS.1034 and Escherichia_coli.CDS.1033 and Escherichia_coli.CDS.1032) or Escherichia_coli.CDS.1023

11. ATP phosphohydrolase (ferric-ion-transporting), EC 3.6.3.30
   H2O [cytosol] + ATP [cytosol] + fe3 [extracellular space] => ADP [cytosol] + Phosphate [cytosol] + H+ [cytosol] + fe3 [cytosol]

12. cobalt (Co+2) transport via diffusion (extracellular to periplasm)
   Co2+ [cytosol] <=> Co2+ [extracellular space]
   Genes: Escherichia_coli.CDS.2456

13. Mercury (Hg+2) ABC transporter (periplasm)
   H2O [cytosol] + ATP [cytosol] + Hg2+ [cytosol] => ADP [cytosol] + Phosphate [cytosol] + H+ [cytosol] + Hg2+ [extracellular space]
   Genes: Escherichia_coli.CDS.3611 and Escherichia_coli.CDS.2085

14. FMNH2-dependent monooxygenase (ethanesulfonate)
   O2 + FMNH2 + ethanesulfonate => H2O + FMN + H+ + Acetaldehyde + Sulfite  (cytosol)
   Genes: Escherichia_coli.CDS.3890

15. FMNH2-dependent monooxygenase, EC 1.14.14.5
   O2 + FMNH2 + Isethionate => H2O + FMN + H+ + Sulfite + Glycolaldehyde  (cytosol)
   Genes: Escherichia_coli.CDS.3890

16. potassium transport out via proton antiport, EC 2.A.37.-.-
   H+ [extracellular space] + K+ [cytosol] => H+ [cytosol] + K+ [extracellular space]
   Genes: Escherichia_coli.CDS.1963 or Escherichia_coli.CDS.3184

17. Chloride/proton antiport
   H+ [extracellular space] + 2 Cl- [cytosol] => H+ [cytosol] + 2 Cl- [extracellular space]
   Genes: Escherichia_coli.CDS.3300

18. enterobactin Fe(III) binding (spontaneous)
   Enterobactin + fe3 => Fe-enterochlin  (extracellular space)